One subsystem of AGORA2 Enterococcus faecalis B4018, a genome-scale metabolic model of Enterococcus faecalis B4018, version 2.01: 16 reactions and 12 genes.

- cytosine + H2O + H+ → Ammonium + uracil in the cytosol. Cytosine Deaminase (EC 3.5.4.1), encoded by SQ7_RS19665 or SQ7_RS19610 or SQ7_RS08225 or SQ7_RS08230.
- phosphate + Uridine ⇌ alpha-D-Ribose 1-phosphate + uracil in the cytosol. Pyrimidine-Nucleoside Phosphorylase (Uracil) (EC 2.4.2.2, 2.4.2.3), encoded by SQ7_RS04755.
- cytosine + alpha-D-Ribose 1-phosphate ⇌ Cytidine + phosphate in the cytosol. pyrimidine nucleoside phosphorylase cytosine (EC 2.4.2.2), encoded by SQ7_RS04755.
- Cytidine + H2O + H+ → Ammonium + Uridine in the cytosol. Cytidine Deaminase (EC 3.5.4.5), encoded by SQ7_RS04765.
- dCMP + H2O + H+ ⇌ dUMP + Ammonium in the cytosol. DCMP Deaminase (EC 3.5.4.12), encoded by SQ7_RS14625.
- dUMP + H2O → Deoxyuridine + phosphate in the cytosol. 5-Nucleotidase (dUMP) (EC 3.1.3.5, 3.1.3.89), encoded by SQ7_RS04425.
- (S)-dihydroorotate + NAD+ → H+ + NADH + Orotate in the cytosol. NAD dependent dihydoorotic acid dehydrogenase, encoded by 1157400.3.1698_11.peg or 1157400.3.1699_10.peg.
- 5,6-dihydrouracil + H2O → N-carbamoyl-beta-alaninate + H+ in the cytosol. Dihydropyrimidinase (5, 6-Dihydrouracil) (EC 3.5.2.2), encoded by SQ7_RS15080.
- 5,6-dihydrothymine + H2O → 3-Ureidoisobutyrate + H+ in the cytosol. Dihydropyrimidinase (Dihydrothymine) (EC 3.5.2.2), encoded by SQ7_RS15080.
- dUTP + H2O → dUMP + H+ + Diphosphate in the cytosol. DUTP Diphosphatase (EC 3.6.1.-, 3.6.1.23, 3.6.1.9), encoded by SQ7_RS04320.
- 5-Methylcytosine + H2O + H+ → Ammonium + Thymine in the cytosol. 5-Methylcytosine aminohydrolase (EC 3.5.4.1), encoded by SQ7_RS08225 or SQ7_RS08230 or SQ7_RS19610 or SQ7_RS19665.
- H2O + UMP → phosphate + Uridine in the cytosol. 5-Nucleotidase (UMP) (EC 3.1.3.5), encoded by SQ7_RS04425.
- dCMP + H2O → Deoxycytidine + phosphate in the cytosol. 5-Nucleotidase (dCMP) (EC 3.1.3.5, 3.1.3.89), encoded by SQ7_RS04425.
- Deoxycytidine + H2O + H+ → Deoxyuridine + Ammonium in the cytosol. Deoxycytidine Deaminase (EC 3.5.4.5), encoded by SQ7_RS04765.
- CMP + H2O → Cytidine + phosphate in the cytosol. 5-Nucleotidase (CMP) (EC 3.1.3.5, 3.1.3.91), encoded by SQ7_RS04425.
- dTMP + H2O → phosphate + Thymidine in the cytosol. 5-Nucleotidase (dTMP) (EC 3.1.3.35, 3.1.3.5, 3.1.3.89), encoded by SQ7_RS04425.

Genes: SQ7_RS19665, SQ7_RS19610, SQ7_RS08225, SQ7_RS08230, SQ7_RS04765, SQ7_RS14625, 1157400.3.1698_11.peg, 1157400.3.1699_10.peg, SQ7_RS15080, SQ7_RS04320, SQ7_RS04425, SQ7_RS04755

Subsystem: Pyrimidine catabolism